One subsystem of Results_151015_negative_control_0.25_iMM904_NADcorrected_1127_FTHFLm_YPD_g_m_n_c (tlawrence3/Tasmanian-Devil), a genome-scale metabolic model of Saccharomyces cerevisiae S288C: 6 reactions and 8 genes.
The model file names no subsystems; reactions are grouped by the subsystem or pathway that their identifiers have in BiGG, VMH, KEGG or MetaCyc, so a group may be only a fragment of its pathway.

- 2_Oxoglutarate + L_Alanine ⇌ L_Glutamate + Pyruvate in the cytosol. L-alanine transaminase (EC 2.6.1.2), encoded by ALT2.
- 4 Phospho L aspartate → L Aspartate 4 semialdehyde in the cytosol. R_ASADi, encoded by HOM2.
- 2_Oxoglutarate + L_Aspartate ⇌ L_Glutamate + Oxaloacetate in the mitochondrion. Aspartate transaminase (EC 2.6.1.1), encoded by AAT1.
- L_Aspartate + L_Citrulline ⇌ N omega L Arginino succinate in the cytosol. R_ARGSSr, encoded by ARG1.
- L_Asparagine → L_Aspartate in the cytosol. L-asparaginase (EC 3.5.1.1, 3.5.1.38, 3.5.5.4), encoded by ASP1.
- L_Aspartate + L_Glutamine → L_Asparagine + L_Glutamate in the cytosol. Asparagine synthase (glutamine-hydrolysing) (EC 6.3.5.4), encoded by YML096W or ASN2 or ASN1.

Genes: ALT2, ARG1, HOM2, ASP1, YML096W, ASN2, ASN1, AAT1

Subsystem: Alanine and Aspartate Metabolism